Bacterial secretion system - Mycoplasma suis KI3806
KEGG pathway msk03070
Organism: Mycoplasma suis KI3806 (Prokaryotes > Bacteria > Mycoplasmatota > Mycoplasma)
Derived from the reference map by orthology, which does not show that the pathway is active here.
Only part of this genome's gene assignments is listed here.
Class: Environmental Information Processing > Membrane transport

[Genes]
* secA (MSUIS_06830): preprotein translocase subunit SecA [K03070; EC 7.4.2.8]
* secY (MSUIS_03780): preprotein translocase subunit SecY [K03076]
* ffh (MSUIS_00180): signal recognition particle subunit SRP54 [K03106; EC 3.6.5.4]
* ftsY (MSUIS_07690): fused signal recognition particle receptor [K03110]
* oxaA (MSUIS_08090): YidC/Oxa1 family membrane protein insertase [K03217]
